One subsystem of Model Exported from COBRA Toolbox (Diogo-Antunes/MastersProject), a genome-scale metabolic model of an organism or community that the file does not name: 12 reactions and 10 genes.

1. Homoserine O trans acetylase, EC 2.3.1.31
   Acetyl-CoA + L-Homoserine ⇌ O-Acetyl-L-homoserine + Coenzyme-A  (cytosol)
   Genes: L_RS10050
   Evidence: PMID 23974365, 30625152

2. O acetylhomoserine thiol lyase, EC 2.5.1.48, 2.5.1.49
   O-Acetyl-L-homoserine + Hydrogen-sulfide ⇌ Acetate + H+ + L-Homocysteine  (cytosol)
   Genes: L_RS00430
   Evidence: PMID 23974365, 32194617

3. Metb1 (rev), EC 2.5.1.48
   O-Acetyl-L-homoserine + L-Cysteine → Acetate + L-Cystathionine + H+  (cytosol)
   Genes: L_RS10045
   Evidence: PMID 23974365, 32194617, 29147021, 30625152

4. Cystathionine g lyase, EC 4.4.1.1
   L-Cystathionine + H2O-H2O → 2-Oxobutanoate + L-Cysteine + Ammonium  (cytosol)
   Genes: L_RS04145 or L_RS03365
   Evidence: PMID 23974365, 32194617, 26970054, 29147021

5. Cysteine desulfhydrase, EC 4.4.1.28, 4.4.1.8, 4.4.1.1
   L-Cysteine + H2O-H2O → Hydrogen-sulfide + Ammonium + Pyruvate  (cytosol)
   Genes: L_RS04145 or L_RS03365
   Evidence: PMID 23974365, 32194617, 29147021

6. Cysteine synthase, EC 2.5.1.47, 2.5.1.65
   O-Acetyl-L-serine + Hydrogen-sulfide → Acetate + L-Cysteine + H+  (cytosol)
   Genes: L_RS02835 or L_RS04150
   Evidence: PMID 23974365, 32194617, 29147021, 25527553, 29020004

7. O-succinylhomoserine lyase (H2S), EC 2.5.1.48
   Hydrogen-sulfide + O-Succinyl-L-homoserine → H+ + L-Homocysteine + Succinate  (cytosol)
   Genes: L_RS00430
   Evidence: PMID 32194617, 29147021

8. Serine O-acetyltransferase, EC 2.3.1.30
   Acetyl-CoA + L-Serine ⇌ O-Acetyl-L-serine + Coenzyme-A  (cytosol)
   Genes: L_RS09650
   Evidence: PMID 23974365, 32194617, 26970054, 29147021, 25527553, 30625152, 29020004

9. 5-methyltetrahydropteroyltriglutamate methyltransferase, EC 2.1.1.13, 2.1.1.14
   S-Adenosyl-L-homocysteine + H+ + 5 Methyltetrahydropteroyltri L glutamate C25H36N8O12 ⇌ S-Adenosyl-L-methionine + Tetrahydropteroyltri L glutamate C24H34N8O12  (cytosol)
   Genes: L_RS06580
   Evidence: PMID 30625152

10. S-ribosylhomocysteine cleavage enzyme, EC 4.4.1.21
   S-Ribosyl-L-homocysteine → 4,5-dihydroxy-2,3-pentanedione + L-Homocysteine  (cytosol)
   Genes: L_RS01410
   Evidence: PMID 32194617, 29020004

11. 5 deoxyribos 5 ylhomocysteinase, EC 4.4.1.21
   H2O-H2O + S-Ribosyl-L-homocysteine → L-Homocysteine + D-Ribose  (cytosol)
   Genes: L_RS01410
   Evidence: PMID 26970054, 25527553

12. O succinylhomoserine lyase elimination (reversible), EC 2.5.1.48, 4.2.99.9
   H2O-H2O + O-Succinyl-L-homoserine → 2-Oxobutanoate + H+ + Ammonium + Succinate  (cytosol)
   Genes: L_RS10045
   Evidence: PMID 29147021

Subsystem: Amino Acid Metabolism: Cysteine Metabolism